Pathway: Metabolic pathways - Burkholderia cenocepacia HI2424 (part 5 of 11)
KEGG pathway bch01100
Organism: Burkholderia cenocepacia HI2424 (Prokaryotes > Bacteria > Betaproteobacteria > Burkholderia)
Genes are placed on KEGG's reference pathway by orthology. The organism may not use every step.

[Phosphatidylethanolamine (PE) biosynthesis, PA => PS => PE (module M00093, complete in this genome)]
(2) CDP-diacylglycerol <=> Phosphatidylserine. CDP-diacylglycerol + L-Serine <=> CMP + Phosphatidylserine (R01800, EC 2.7.8.8). Catalysed by CDP-diacylglycerol---serine O-phosphatidyltransferase: Bcen2424_2261.
(3) Phosphatidylserine <=> Phosphatidylethanolamine. Phosphatidylserine <=> Phosphatidylethanolamine + CO2 (R02055, EC 4.1.1.65). Catalysed by phosphatidylserine decarboxylase: Bcen2424_2262, Bcen2424_6491.

[Arginine biosynthesis, ornithine => arginine (module M00844, complete in this genome)]
(1) Carbamoyl phosphate + L-Ornithine <=> L-Citrulline. Carbamoyl phosphate + L-Ornithine <=> Orthophosphate + L-Citrulline (R01398, EC 2.1.3.3). Catalysed by ornithine carbamoyltransferase: Bcen2424_2553.
(2) L-Citrulline + L-Aspartate <=> N-(L-Arginino)succinate. ATP + L-Citrulline + L-Aspartate <=> AMP + Diphosphate + N-(L-Arginino)succinate (R01954, EC 6.3.4.5). Catalysed by argininosuccinate synthase: Bcen2424_3712.
(3) N-(L-Arginino)succinate <=> L-Arginine + Fumarate. N-(L-Arginino)succinate <=> Fumarate + L-Arginine (R01086, EC 4.3.2.1). Catalysed by argininosuccinate lyase: Bcen2424_2429.

[GDP-Man biosynthesis, Fru-6P => GDP-Man (module M01000, complete in this genome)]
(1) D-Fructose 6-phosphate <=> D-Mannose 6-phosphate. D-Mannose 6-phosphate <=> D-Fructose 6-phosphate (R00772, EC 5.3.1.8). Catalysed by mannose-1-phosphate guanylyltransferase / mannose-6-phosphate isomerase: Bcen2424_0879, Bcen2424_3819, Bcen2424_4206.
(2) D-Mannose 6-phosphate <=> D-Mannose 1-phosphate (R01818, EC 5.4.2.8). Catalysed by phosphomannomutase / phosphoglucomutase: Bcen2424_0893.
(3) D-Mannose 1-phosphate <=> GDP-mannose. GTP + D-Mannose 1-phosphate <=> Diphosphate + GDP-mannose (R00885, EC 2.7.7.13). Catalysed by mannose-1-phosphate guanylyltransferase / mannose-6-phosphate isomerase: Bcen2424_0879, Bcen2424_3819, Bcen2424_4206.

[GDP-6-deoxy-Tal biosynthesis, GDP-Man => GDP-6-deoxy-Tal (module M01019, complete in this genome)]
(1) GDP-mannose <=> GDP-4-dehydro-6-deoxy-D-mannose. GDP-mannose <=> GDP-4-dehydro-6-deoxy-D-mannose + H2O (R00888, EC 4.2.1.47). Catalysed by GDPmannose 4,6-dehydratase: Bcen2424_0880, Bcen2424_3970.
(2) GDP-4-dehydro-6-deoxy-D-mannose <=> GDP-6-deoxy-D-talose. GDP-6-deoxy-D-talose + NAD+ <=> GDP-4-dehydro-6-deoxy-D-mannose + NADH + H+ (R03396, EC 1.1.1.135). Catalysed by GDP-6-deoxy-D-talose 4-dehydrogenase: Bcen2424_0881, Bcen2424_3969. Alternatively: GDP-6-deoxy-D-talose + NADP+ <=> GDP-4-dehydro-6-deoxy-D-mannose + NADPH + H+ (R03398, EC 1.1.1.135). Catalysed by GDP-6-deoxy-D-talose 4-dehydrogenase: Bcen2424_0881, Bcen2424_3969.

[Cysteine biosynthesis, serine => cysteine (module M00021, complete in this genome)]
(1) L-Serine <=> O-Acetyl-L-serine. L-Serine + Acetyl-CoA <=> O-Acetyl-L-serine + CoA (R00586, EC 2.3.1.30). Catalysed by serine O-acetyltransferase: Bcen2424_2083, Bcen2424_3514, Bcen2424_5741.
(2) O-Acetyl-L-serine + Hydrogen sulfide <=> L-Cysteine. O-Acetyl-L-serine + Hydrogen sulfide <=> L-Cysteine + Acetate (R00897, EC 2.5.1.47). Catalysed by cysteine synthase: Bcen2424_5905.

[GABA biosynthesis, eukaryotes, putrescine => GABA (module M00135, complete in this genome)]
(1) Putrescine <=> N-Acetylputrescine. Reaction R01156. No gene is listed for this step.
(2) N-Acetylputrescine <=> N4-Acetylaminobutanal. N-Acetylputrescine + H2O + Oxygen <=> N4-Acetylaminobutanal + Ammonia + Hydrogen peroxide (R04025, EC 1.4.3.4). Catalysed by monoamine oxidase: amine oxidase (Bcen2424_5812), Bcen2424_5823.
(3) N4-Acetylaminobutanal <=> 4-Acetamidobutanoate. N4-Acetylaminobutanal + NAD+ + H2O <=> 4-Acetamidobutanoate + NADH + H+ (R05050, EC 1.2.1.3). Catalysed by aldehyde dehydrogenase (NAD+): Bcen2424_1758, Bcen2424_2418, Bcen2424_3431, Bcen2424_4655, Bcen2424_5904, Bcen2424_6094, Bcen2424_6671.
(4) 4-Acetamidobutanoate <=> 4-Aminobutanoate. Reaction R01987. No gene is listed for this step.

[Glutathione biosynthesis, glutamate => glutathione (module M00118, complete in this genome)]
(1) L-Glutamate <=> gamma-L-Glutamyl-L-cysteine. ATP + L-Glutamate + L-Cysteine <=> ADP + Orthophosphate + gamma-L-Glutamyl-L-cysteine (R00894, EC 6.3.2.2). Catalysed by glutamate---cysteine ligase: Bcen2424_2864, Bcen2424_3149; glutamate---cysteine ligase / carboxylate-amine ligase: Bcen2424_0069.
(2) gamma-L-Glutamyl-L-cysteine <=> Glutathione. ATP + gamma-L-Glutamyl-L-cysteine + Glycine <=> ADP + Orthophosphate + Glutathione (R00497, EC 6.3.2.3). Catalysed by glutathione synthase: Bcen2424_2863.

[Anthranilate degradation, anthranilate => catechol (module M00637, complete in this genome)]
(1) Anthranilate <=> Catechol. Anthranilate + Oxygen + NADH + H+ <=> Catechol + Ammonia + CO2 + NAD+ (R00823, EC 1.14.12.1). Catalysed by anthranilate 1,2-dioxygenase large subunit: Bcen2424_3775; anthranilate 1,2-dioxygenase small subunit: Bcen2424_3776; anthranilate 1,2-dioxygenase ferredoxin component: Bcen2424_3777; anthranilate 1,2-dioxygenase ferredoxin reductase component: Bcen2424_3778. Alternatively: Anthranilate + Oxygen + NADPH + H+ <=> Catechol + Ammonia + CO2 + NADP+ (R00825, EC 1.14.12.1). Catalysed by anthranilate 1,2-dioxygenase large subunit: Bcen2424_3775; anthranilate 1,2-dioxygenase small subunit: Bcen2424_3776; anthranilate 1,2-dioxygenase ferredoxin component: Bcen2424_3777; anthranilate 1,2-dioxygenase ferredoxin reductase component: Bcen2424_3778.

[Phosphate acetyltransferase-acetate kinase pathway, acetyl-CoA => acetate (module M00579, complete in this genome)]
(1) Acetyl-CoA <=> Acetyl phosphate. Acetyl-CoA + Orthophosphate <=> CoA + Acetyl phosphate (R00230, EC 2.3.1.8). Catalysed by phosphate acetyltransferase: Bcen2424_4872.
(2) Acetyl phosphate <=> Acetate. ATP + Acetate <=> ADP + Acetyl phosphate (R00315, EC 2.7.2.1). Catalysed by acetate kinase: Bcen2424_4871.

[Lipoic acid biosynthesis, plants and bacteria, octanoyl-ACP => dihydrolipoyl-E2/H (module M00881, complete in this genome)]
(1) Octanoyl-[acp] <=> [Lipoyl-carrier protein E2]-N6-octanoyl-L-lysine. Reaction R12427. No gene is listed for this step.
(2) [Lipoyl-carrier protein E2]-N6-octanoyl-L-lysine <=> Enzyme N6-(dihydrolipoyl)lysine. [Lipoyl-carrier protein E2]-N6-octanoyl-L-lysine + [Fe-S] cluster scaffold protein carrying a [4Fe-4S]2+ cluster + 2 S-Adenosyl-L-methionine + 2 Reduced [2Fe-2S] ferredoxin + 8 H+ <=> Enzyme N6-(dihydrolipoyl)lysine + [Fe-S] cluster scaffold protein + 2 Hydrogen sulfide + 4 Fe2+ + 2 L-Methionine + 2 5'-Deoxyadenosine + 2 Oxidized [2Fe-2S] ferredoxin (R12423, EC 2.8.1.8). Catalysed by lipoyl synthase: Bcen2424_1836, Bcen2424_2887.
(3) From the substrate of step 1: Octanoyl-[acp] <=> [Glycine cleavage system H]-N6-octanoyl-L-lysine. Reaction R12428. No gene is listed for this step.
(4) [Glycine cleavage system H]-N6-octanoyl-L-lysine <=> Dihydrolipoylprotein. [Glycine cleavage system H]-N6-octanoyl-L-lysine + [Fe-S] cluster scaffold protein carrying a [4Fe-4S]2+ cluster + 2 S-Adenosyl-L-methionine + 2 Reduced [2Fe-2S] ferredoxin + 8 H+ <=> Dihydrolipoylprotein + [Fe-S] cluster scaffold protein + 2 Hydrogen sulfide + 4 Fe2+ + 2 L-Methionine + 2 5'-Deoxyadenosine + 2 Oxidized [2Fe-2S] ferredoxin (R12424, EC 2.8.1.8). Catalysed by lipoyl synthase: Bcen2424_1836, Bcen2424_2887.

[Proline degradation, proline => glutamate (module M00970, complete in this genome)]
(1) L-Proline <=> (S)-1-Pyrroline-5-carboxylate. L-Proline + Quinone <=> (S)-1-Pyrroline-5-carboxylate + Hydroquinone (R01253, EC 1.5.5.2). Catalysed by RHH-type transcriptional regulator, proline utilization regulon repressor / proline dehydrogenase / delta 1-pyrroline-5-carboxylate dehydrogenase: Bcen2424_0113.
(2) (S)-1-Pyrroline-5-carboxylate <=> L-Glutamate 5-semialdehyde. L-Glutamate 5-semialdehyde <=> (S)-1-Pyrroline-5-carboxylate + H2O (R03314). Non-enzymatic.
(3) L-Glutamate 5-semialdehyde <=> L-Glutamate. L-Glutamate 5-semialdehyde + NADP+ + H2O <=> L-Glutamate + NADPH + H+ (R13148, EC 1.2.1.88). Catalysed by RHH-type transcriptional regulator, proline utilization regulon repressor / proline dehydrogenase / delta 1-pyrroline-5-carboxylate dehydrogenase: Bcen2424_0113.

[Cobalamin biosynthesis, anaerobic, uroporphyrinogen III => sirohydrochlorin => cobyrinate a,c-diamide (module M00924, partly present)]
(1) Uroporphyrinogen III <=> Precorrin 2. 2 S-Adenosyl-L-methionine + Uroporphyrinogen III <=> 2 S-Adenosyl-L-homocysteine + Precorrin 2 (R03194, EC 2.1.1.107). Catalysed by uroporphyrin-III C-methyltransferase: Bcen2424_1654, Bcen2424_2470, Bcen2424_4509; uroporphyrinogen III methyltransferase / synthase: Bcen2424_2424.
(2) Precorrin 2 <=> Sirohydrochlorin. Reaction R03947. No gene is listed for this step.
(3) Sirohydrochlorin <=> Cobalt-sirohydrochlorin. Sirohydrochlorin + Cobalt ion <=> Cobalt-sirohydrochlorin + 2 H+ (R05807, EC 4.99.1.3). Catalysed by sirohydrochlorin cobaltochelatase: Bcen2424_2469.
(4) Cobalt-sirohydrochlorin <=> Cobalt-factor III. Cobalt-sirohydrochlorin + S-Adenosyl-L-methionine <=> Cobalt-factor III + S-Adenosyl-L-homocysteine (R05808, EC 2.1.1.151). Catalysed by precorrin-2/cobalt-factor-2 C20-methyltransferase: Bcen2424_1672.
(5) Cobalt-factor III <=> Cobalt-precorrin 4. S-Adenosyl-L-methionine + Cobalt-factor III + Reduced acceptor <=> S-Adenosyl-L-homocysteine + Cobalt-precorrin 4 + Acceptor (R11580, EC 2.1.1.272). Catalysed by cobalt-precorrin 5A hydrolase / cobalt-factor III methyltransferase / precorrin-3B C17-methyltransferase: Bcen2424_1671.
(6) Cobalt-precorrin 4 <=> Cobalt-precorrin 5A. Cobalt-precorrin 4 + S-Adenosyl-L-methionine <=> Cobalt-precorrin 5A + S-Adenosyl-L-homocysteine (R05810, EC 2.1.1.271). Catalysed by precorrin-4/cobalt-precorrin-4 C11-methyltransferase: Bcen2424_1678.
(7) Cobalt-precorrin 5A <=> Cobalt-precorrin 5B. Cobalt-precorrin 5A + H2O <=> Cobalt-precorrin 5B + Acetaldehyde (R07772, EC 3.7.1.12). Catalysed by cobalt-precorrin 5A hydrolase: Bcen2424_1653; cobalt-precorrin 5A hydrolase / cobalt-factor III methyltransferase / precorrin-3B C17-methyltransferase: Bcen2424_1671.
(8) Cobalt-precorrin 5B <=> Cobalt-precorrin 6. Cobalt-precorrin 5B + S-Adenosyl-L-methionine <=> Cobalt-precorrin 6 + S-Adenosyl-L-homocysteine (R07773, EC 2.1.1.195). Catalysed by cobalt-precorrin-5B (C1)-methyltransferase: Bcen2424_1676.
(9) Cobalt-precorrin 6 <=> Cobalt-dihydro-precorrin 6. Cobalt-precorrin 6 + NADH + H+ <=> Cobalt-dihydro-precorrin 6 + NAD+ (R05812, EC 1.3.1.106). Catalysed by precorrin-6A/cobalt-precorrin-6A reductase: Bcen2424_1677.
(10) Cobalt-dihydro-precorrin 6 <=> Cobalt-precorrin 7. Cobalt-dihydro-precorrin 6 + S-Adenosyl-L-methionine <=> Cobalt-precorrin 7 + S-Adenosyl-L-homocysteine + CO2 (R07774, EC 2.1.1.196). Catalysed by precorrin-6B C5,15-methyltransferase / cobalt-precorrin-6B C5,C15-methyltransferase: Bcen2424_1675.
(11) Cobalt-precorrin 7 <=> Cobalt-precorrin 8. Cobalt-precorrin 7 + S-Adenosyl-L-methionine <=> Cobalt-precorrin 8 + S-Adenosyl-L-homocysteine (R07775, EC 2.1.1.289). Catalysed by precorrin-6B C5,15-methyltransferase / cobalt-precorrin-6B C5,C15-methyltransferase: Bcen2424_1675.
(12) Cobalt-precorrin 8 <=> Cobyrinate (R05814, EC 5.4.99.60). Catalysed by precorrin-8X/cobalt-precorrin-8 methylmutase: Bcen2424_1673.
(13) Cobyrinate <=> Cob(II)yrinate a,c diamide. Cobyrinate + 2 L-Glutamine + 2 ATP + 2 H2O <=> Cob(II)yrinate a,c diamide + 2 L-Glutamate + 2 ADP + 2 Orthophosphate (R05815, EC 6.3.5.11). Catalysed by cobyrinic acid a,c-diamide synthase: Bcen2424_1651.

[Cobalamin biosynthesis, aerobic, uroporphyrinogen III => precorrin 2 => cobyrinate a,c-diamide (module M00925, partly present)]
(1) Uroporphyrinogen III <=> Precorrin 2. Reaction R03194 (Bcen2424_1654, Bcen2424_2470, Bcen2424_4509, Bcen2424_2424), as in step 1 of module M00924.
(2) Precorrin 2 <=> Precorrin 3A. S-Adenosyl-L-methionine + Precorrin 2 <=> S-Adenosyl-L-homocysteine + Precorrin 3A + H+ (R03948, EC 2.1.1.130). Catalysed by precorrin-2/cobalt-factor-2 C20-methyltransferase: Bcen2424_1672.
(3) Precorrin 3A <=> Precorrin 3B. Precorrin 3A + Oxygen + NADH + H+ <=> Precorrin 3B + NAD+ + H2O (R05217, EC 1.14.13.83). Catalysed by precorrin-3B synthase: Bcen2424_1674.
(4) Precorrin 3B <=> Precorrin 4. S-Adenosyl-L-methionine + Precorrin 3B <=> S-Adenosyl-L-homocysteine + Precorrin 4 (R05180, EC 2.1.1.131). Catalysed by cobalt-precorrin 5A hydrolase / cobalt-factor III methyltransferase / precorrin-3B C17-methyltransferase: Bcen2424_1671.
(5) Precorrin 4 <=> Precorrin 5. S-Adenosyl-L-methionine + Precorrin 4 <=> S-Adenosyl-L-homocysteine + Precorrin 5 (R05181, EC 2.1.1.133). Catalysed by precorrin-4/cobalt-precorrin-4 C11-methyltransferase: Bcen2424_1678.
(6) Precorrin 5 <=> Precorrin 6X. Reaction R05219. No gene is listed for this step.
(7) Precorrin 6X <=> Precorrin 6Y. Precorrin 6Y + NADP+ <=> Precorrin 6X + NADPH + H+ (R05150, EC 1.3.1.54). Catalysed by precorrin-6A/cobalt-precorrin-6A reductase: Bcen2424_1677.
(8) Precorrin 6Y <=> Precorrin 8X. 2 S-Adenosyl-L-methionine + Precorrin 6Y <=> 2 S-Adenosyl-L-homocysteine + Precorrin 8X + CO2 (R05149, EC 2.1.1.132). Catalysed by precorrin-6B C5,15-methyltransferase / cobalt-precorrin-6B C5,C15-methyltransferase: Bcen2424_1675.
(9) Precorrin 8X <=> Hydrogenobyrinate (R05177, EC 5.4.99.61). Catalysed by precorrin-8X/cobalt-precorrin-8 methylmutase: Bcen2424_1673.
(10) Hydrogenobyrinate <=> Hydrogenobyrinate a,c diamide. Hydrogenobyrinate + 2 L-Glutamine + 2 ATP + 2 H2O <=> Hydrogenobyrinate a,c diamide + 2 Orthophosphate + 2 L-Glutamate + 2 ADP (R05224, EC 6.3.5.9). Catalysed by cobyrinic acid a,c-diamide synthase: Bcen2424_1651.
(11) Hydrogenobyrinate a,c diamide <=> Cob(II)yrinate a,c diamide. Hydrogenobyrinate a,c diamide + Cobalt ion + ATP + H2O <=> Cob(II)yrinate a,c diamide + Orthophosphate + ADP + H+ (R05227, EC 6.6.1.2). Catalysed by cobaltochelatase CobN: Bcen2424_1657.

[Methionine biosynthesis, aspartate => homoserine => methionine (module M00017, partly present)]
(1) L-Aspartate <=> 4-Phospho-L-aspartate. Reaction R00480 (Bcen2424_2074), as in step 1 of module M00016.
(2) 4-Phospho-L-aspartate <=> L-Aspartate 4-semialdehyde. Reaction R02291 (Bcen2424_3953), as in step 2 of module M00016.
(3) L-Aspartate 4-semialdehyde <=> L-Homoserine. Reaction R01773 (Bcen2424_1854), as in step 3 of module M00018. Alternatively: Reaction R01775 (Bcen2424_1854), as in step 3 of module M00018.
(4) L-Homoserine <=> O-Succinyl-L-homoserine. Succinyl-CoA + L-Homoserine <=> CoA + O-Succinyl-L-homoserine (R01777, EC 2.3.1.46). Catalysed by homoserine O-acetyltransferase/O-succinyltransferase: Bcen2424_3099.
(5) O-Succinyl-L-homoserine <=> L-Cystathionine. Reaction R03260. No gene is listed for this step.
(6) From the product of step 3: L-Homoserine <=> O-Phospho-L-homoserine. Reaction R01771 (Bcen2424_3867), as in step 4 of module M00018.
(7) O-Phospho-L-homoserine <=> L-Cystathionine. Reaction R13363. No gene is listed for this step.
(8) L-Cystathionine <=> L-Homocysteine. L-Cystathionine + H2O <=> L-Homocysteine + Ammonia + Pyruvate (R01286, EC 4.4.1.13). Catalysed by cysteine-S-conjugate beta-lyase: Bcen2424_1779; cysteine-S-conjugate beta-lyase: Bcen2424_3263, Bcen2424_6907.
(9) L-Homocysteine <=> L-Methionine. 5-Methyltetrahydrofolate + L-Homocysteine <=> Tetrahydrofolate + L-Methionine (R00946, EC 2.1.1.13). Catalysed by 5-methyltetrahydrofolate--homocysteine methyltransferase: Bcen2424_2916, Bcen2424_2917. Alternatively: 5-Methyltetrahydropteroyltri-L-glutamate + L-Homocysteine <=> Tetrahydropteroyltri-L-glutamate + L-Methionine (R04405, EC 2.1.1.14). Catalysed by 5-methyltetrahydropteroyltriglutamate--homocysteine methyltransferase: Bcen2424_5286.

[Reductive citrate cycle (Arnon-Buchanan cycle) (module M00173, partly present)]
(1) Acetyl-CoA <=> Pyruvate. Reaction R01196 or R10866. No gene is listed for this step.
(2) Pyruvate <=> Phosphoenolpyruvate. ATP + Pyruvate + H2O <=> AMP + Phosphoenolpyruvate + Orthophosphate (R00199, EC 2.7.9.2). Catalysed by pyruvate, water dikinase: Bcen2424_2002.
(3) Phosphoenolpyruvate <=> Oxaloacetate. Orthophosphate + Oxaloacetate <=> H2O + Phosphoenolpyruvate + CO2 (R00345, EC 4.1.1.31). Catalysed by phosphoenolpyruvate carboxylase: Bcen2424_2426.
(4) Oxaloacetate <=> (S)-Malate. Reaction R00342 (Bcen2424_3932), as in step 10 of module M00009.
(5) (S)-Malate <=> Fumarate. Reaction R01082 (Bcen2424_2194, Bcen2424_1090), as in step 9 of module M00009.
(6) Fumarate <=> Succinate. Reaction R02164 (Bcen2424_3936, Bcen2424_3937, Bcen2424_6506, Bcen2424_3934, Bcen2424_3935), as in step 8 of module M00009.
(7) Succinate <=> Succinyl-CoA. Reaction R00405 (Bcen2424_2648, Bcen2424_2649), as in step 7 of module M00009.
(8) Succinyl-CoA <=> 2-Oxoglutarate. Reaction R01197. No gene is listed for this step.
(9) 2-Oxoglutarate <=> Isocitrate. Reaction R00267 (Bcen2424_2523, Bcen2424_2524), as in step 3 of module M00009.
(10) Isocitrate <=> cis-Aconitate. Reaction R01900 (Bcen2424_4695, Bcen2424_3928), as in step 2 of module M00009.
(11) cis-Aconitate <=> Citrate. Reaction R01325 (Bcen2424_4695, Bcen2424_3928), as in step 2 of module M00009.
(12) Citrate <=> (3S)-Citryl-CoA. Reaction R01322. No gene is listed for this step.
(13) (3S)-Citryl-CoA <=> Oxaloacetate + Acetyl-CoA. Reaction R00354. No gene is listed for this step.

[Pimeloyl-ACP biosynthesis, BioC-BioH pathway, malonyl-ACP => pimeloyl-ACP (module M00572, partly present)]
(1) Malonyl-[acyl-carrier protein] <=> Malonyl-[acp] methyl ester. S-Adenosyl-L-methionine + Malonyl-[acyl-carrier protein] <=> S-Adenosyl-L-homocysteine + Malonyl-[acp] methyl ester (R09543, EC 2.1.1.197). Catalysed by malonyl-CoA O-methyltransferase: Bcen2424_2849.
(2) Malonyl-[acp] methyl ester <=> 3-Ketoglutaryl-[acp] methyl ester. Malonyl-[acp] methyl ester + Malonyl-[acyl-carrier protein] <=> 3-Ketoglutaryl-[acp] methyl ester + CO2 + Acyl-carrier protein (R10115, EC 2.3.1.179, 2.3.1.41). Catalysed by 3-oxoacyl-[acyl-carrier-protein] synthase I: Bcen2424_2766; 3-oxoacyl-[acyl-carrier-protein] synthase II: Bcen2424_1125.
(3) 3-Ketoglutaryl-[acp] methyl ester <=> 3-Hydroxyglutaryl-[acp] methyl ester. 3-Ketoglutaryl-[acp] methyl ester + NADPH + H+ <=> 3-Hydroxyglutaryl-[acp] methyl ester + NADP+ (R10116, EC 1.1.1.100). Catalysed by 3-oxoacyl-[acyl-carrier protein] reductase: Bcen2424_0174, Bcen2424_1123, Bcen2424_1418, Bcen2424_2292, Bcen2424_2385, Bcen2424_2419, Bcen2424_2479, Bcen2424_2758, Bcen2424_3542, Bcen2424_3611, Bcen2424_4801.
(4) 3-Hydroxyglutaryl-[acp] methyl ester <=> Enoylglutaryl-[acp] methyl ester. 3-Hydroxyglutaryl-[acp] methyl ester <=> Enoylglutaryl-[acp] methyl ester + H2O (R10117, EC 4.2.1.59). Catalysed by 3-hydroxyacyl-[acyl-carrier-protein] dehydratase: Bcen2424_2008.
(5) Enoylglutaryl-[acp] methyl ester <=> Glutaryl-[acp] methyl ester. Enoylglutaryl-[acp] methyl ester + NADPH + H+ <=> Glutaryl-[acp] methyl ester + NADP+ (R10118, EC 1.3.1.10). Catalysed by enoyl-[acyl-carrier protein] reductase I: Bcen2424_4869.
(6) Glutaryl-[acp] methyl ester <=> 3-Ketopimeloyl-[acp] methyl ester. Glutaryl-[acp] methyl ester + Malonyl-[acyl-carrier protein] <=> 3-Ketopimeloyl-[acp] methyl ester + CO2 + Acyl-carrier protein (R10119, EC 2.3.1.179, 2.3.1.41). Catalysed by 3-oxoacyl-[acyl-carrier-protein] synthase I: Bcen2424_2766; 3-oxoacyl-[acyl-carrier-protein] synthase II: Bcen2424_1125.
(7) 3-Ketopimeloyl-[acp] methyl ester <=> 3-Hydroxypimeloyl-[acp] methyl ester. 3-Ketopimeloyl-[acp] methyl ester + NADPH + H+ <=> 3-Hydroxypimeloyl-[acp] methyl ester + NADP+ (R10120, EC 1.1.1.100). Catalysed by 3-oxoacyl-[acyl-carrier protein] reductase: Bcen2424_0174, Bcen2424_1123, Bcen2424_1418, Bcen2424_2292, Bcen2424_2385, Bcen2424_2419, Bcen2424_2479, Bcen2424_2758, Bcen2424_3542, Bcen2424_3611, Bcen2424_4801.
(8) 3-Hydroxypimeloyl-[acp] methyl ester <=> Enoylpimeloyl-[acp] methyl ester. 3-Hydroxypimeloyl-[acp] methyl ester <=> Enoylpimeloyl-[acp] methyl ester + H2O (R10121, EC 4.2.1.59). Catalysed by 3-hydroxyacyl-[acyl-carrier-protein] dehydratase: Bcen2424_2008.
(9) Enoylpimeloyl-[acp] methyl ester <=> Pimeloyl-[acyl-carrier protein] methyl ester. Enoylpimeloyl-[acp] methyl ester + NADPH + H+ <=> Pimeloyl-[acyl-carrier protein] methyl ester + NADP+ (R10122, EC 1.3.1.10). Catalysed by enoyl-[acyl-carrier protein] reductase I: Bcen2424_4869.
(10) Pimeloyl-[acyl-carrier protein] methyl ester <=> Pimeloyl-[acyl-carrier protein]. Reaction R09725. No gene is listed for this step.

[KDO2-lipid A biosynthesis, Raetz pathway, LpxL-LpxM type (module M00060, partly present)]
(1) UDP-N-acetyl-alpha-D-glucosamine <=> UDP-3-O-(3-hydroxytetradecanoyl)-N-acetylglucosamine. (3R)-3-Hydroxytetradecanoyl-[acyl-carrier protein] + UDP-N-acetyl-alpha-D-glucosamine <=> Acyl-carrier protein + UDP-3-O-(3-hydroxytetradecanoyl)-N-acetylglucosamine (R04567, EC 2.3.1.129). Catalysed by UDP-N-acetylglucosamine acyltransferase: Bcen2424_2007.
(2) UDP-3-O-(3-hydroxytetradecanoyl)-N-acetylglucosamine <=> UDP-3-O-(3-hydroxytetradecanoyl)-D-glucosamine. UDP-3-O-(3-hydroxytetradecanoyl)-N-acetylglucosamine + H2O <=> UDP-3-O-(3-hydroxytetradecanoyl)-D-glucosamine + Acetate (R04587, EC 3.5.1.108). Catalysed by UDP-3-O-[3-hydroxymyristoyl] N-acetylglucosamine deacetylase: Bcen2424_0566, Bcen2424_0783.
(3) UDP-3-O-(3-hydroxytetradecanoyl)-D-glucosamine <=> UDP-2,3-bis(3-hydroxytetradecanoyl)glucosamine. UDP-3-O-(3-hydroxytetradecanoyl)-D-glucosamine + (3R)-3-Hydroxytetradecanoyl-[acyl-carrier protein] <=> UDP-2,3-bis(3-hydroxytetradecanoyl)glucosamine + Acyl-carrier protein (R04550, EC 2.3.1.191). Catalysed by UDP-3-O-[3-hydroxymyristoyl] glucosamine N-acyltransferase: Bcen2424_2009.
(4) UDP-2,3-bis(3-hydroxytetradecanoyl)glucosamine <=> Lipid X. UDP-2,3-bis(3-hydroxytetradecanoyl)glucosamine + H2O <=> UMP + Lipid X (R04549, EC 3.6.1.54). Catalysed by UDP-2,3-diacylglucosamine hydrolase: Bcen2424_2082.
(5) UDP-2,3-bis(3-hydroxytetradecanoyl)glucosamine + Lipid X <=> Lipid A disaccharide. UDP-2,3-bis(3-hydroxytetradecanoyl)glucosamine + Lipid X <=> UDP + Lipid A disaccharide (R04606, EC 2.4.1.182). Catalysed by lipid-A-disaccharide synthase: Bcen2424_2006.
(6) Lipid A disaccharide <=> 2,3,2'3'-Tetrakis(3-hydroxytetradecanoyl)-D-glucosaminyl-1,6-beta-D-glucosamine 1,4'-bisphosphate. ATP + Lipid A disaccharide <=> ADP + 2,3,2'3'-Tetrakis(3-hydroxytetradecanoyl)-D-glucosaminyl-1,6-beta-D-glucosamine 1,4'-bisphosphate (R04657, EC 2.7.1.130). Catalysed by tetraacyldisaccharide 4'-kinase: Bcen2424_2545.
(7) 2,3,2'3'-Tetrakis(3-hydroxytetradecanoyl)-D-glucosaminyl-1,6-beta-D-glucosamine 1,4'-bisphosphate <=> 3-Deoxy-D-manno-octulosonyl-lipid IV(A). 2,3,2'3'-Tetrakis(3-hydroxytetradecanoyl)-D-glucosaminyl-1,6-beta-D-glucosamine 1,4'-bisphosphate + CMP-3-deoxy-D-manno-octulosonate <=> 3-Deoxy-D-manno-octulosonyl-lipid IV(A) + CMP (R04658, EC 2.4.99.12). Catalysed by 3-deoxy-D-manno-octulosonic-acid transferase: Bcen2424_0896.
(8) 3-Deoxy-D-manno-octulosonyl-lipid IV(A) <=> KDO2-lipid IVA. 3-Deoxy-D-manno-octulosonyl-lipid IV(A) + CMP-3-deoxy-D-manno-octulosonate <=> KDO2-lipid IVA + CMP (R05074, EC 2.4.99.13). Catalysed by 3-deoxy-D-manno-octulosonic-acid transferase: Bcen2424_0896.
(9) KDO2-lipid IVA <=> Lauroyl-KDO2-lipid IV(A). Reaction R05146. No gene is listed for this step.
(10) Lauroyl-KDO2-lipid IV(A) <=> KDO2-lipid A. Reaction R05075. No gene is listed for this step.

[C5 isoprenoid biosynthesis, non-mevalonate pathway (module M00096, partly present)]
(1) D-Glyceraldehyde 3-phosphate + Pyruvate <=> 1-Deoxy-D-xylulose 5-phosphate. Pyruvate + D-Glyceraldehyde 3-phosphate <=> 1-Deoxy-D-xylulose 5-phosphate + CO2 (R05636, EC 2.2.1.7). Catalysed by 1-deoxy-D-xylulose-5-phosphate synthase: Bcen2424_3879.
(2) 1-Deoxy-D-xylulose 5-phosphate <=> 2-C-Methyl-D-erythritol 4-phosphate. 2-C-Methyl-D-erythritol 4-phosphate + NADP+ <=> 1-Deoxy-D-xylulose 5-phosphate + NADPH + H+ (R05688, EC 1.1.1.267). Catalysed by 1-deoxy-D-xylulose-5-phosphate reductoisomerase: Bcen2424_2013.
(3) 2-C-Methyl-D-erythritol 4-phosphate <=> 4-(Cytidine 5'-diphospho)-2-C-methyl-D-erythritol. 2-C-Methyl-D-erythritol 4-phosphate + CTP <=> 4-(Cytidine 5'-diphospho)-2-C-methyl-D-erythritol + Diphosphate (R05633, EC 2.7.7.60). Catalysed by 2-C-methyl-D-erythritol 4-phosphate cytidylyltransferase: Bcen2424_1943.
(4) 4-(Cytidine 5'-diphospho)-2-C-methyl-D-erythritol <=> 2-Phospho-4-(cytidine 5'-diphospho)-2-C-methyl-D-erythritol. 4-(Cytidine 5'-diphospho)-2-C-methyl-D-erythritol + ATP <=> 2-Phospho-4-(cytidine 5'-diphospho)-2-C-methyl-D-erythritol + ADP (R05634, EC 2.7.1.148). Catalysed by 4-diphosphocytidyl-2-C-methyl-D-erythritol kinase: Bcen2424_2801.
(5) 2-Phospho-4-(cytidine 5'-diphospho)-2-C-methyl-D-erythritol <=> 2-C-Methyl-D-erythritol 2,4-cyclodiphosphate. 2-Phospho-4-(cytidine 5'-diphospho)-2-C-methyl-D-erythritol <=> 2-C-Methyl-D-erythritol 2,4-cyclodiphosphate + CMP (R05637, EC 4.6.1.12). Catalysed by 2-C-methyl-D-erythritol 2,4-cyclodiphosphate synthase: Bcen2424_1942.
(6) 2-C-Methyl-D-erythritol 2,4-cyclodiphosphate <=> 1-Hydroxy-2-methyl-2-butenyl 4-diphosphate. 2-C-Methyl-D-erythritol 2,4-cyclodiphosphate + 2 Reduced ferredoxin <=> 1-Hydroxy-2-methyl-2-butenyl 4-diphosphate + H2O + 2 Oxidized ferredoxin (R08689, EC 1.17.7.1). Catalysed by (E)-4-hydroxy-3-methylbut-2-enyl-diphosphate synthase: Bcen2424_1812. Alternatively: 1-Hydroxy-2-methyl-2-butenyl 4-diphosphate + H2O + Oxidized flavodoxin <=> 2-C-Methyl-D-erythritol 2,4-cyclodiphosphate + Reduced flavodoxin (R10859, EC 1.17.7.3). Catalysed by (E)-4-hydroxy-3-methylbut-2-enyl-diphosphate synthase: Bcen2424_1812.
(7) 1-Hydroxy-2-methyl-2-butenyl 4-diphosphate <=> Isopentenyl diphosphate. 1-Hydroxy-2-methyl-2-butenyl 4-diphosphate + 2 Reduced ferredoxin + 2 H+ <=> Isopentenyl diphosphate + 2 Oxidized ferredoxin + H2O (R05884, EC 1.17.7.4). Catalysed by 4-hydroxy-3-methylbut-2-en-1-yl diphosphate reductase: Bcen2424_2499, Bcen2424_5552.
(8) Isopentenyl diphosphate <=> Dimethylallyl diphosphate. Reaction R01123. No gene is listed for this step.

[Phenylacetate degradation, phenylaxetate => acetyl-CoA/succinyl-CoA (module M00878, partly present)]
(1) Phenylacetic acid <=> Phenylacetyl-CoA. ATP + Phenylacetic acid + CoA <=> AMP + Diphosphate + Phenylacetyl-CoA (R02539, EC 6.2.1.30). Catalysed by phenylacetate-CoA ligase: Bcen2424_0539, Bcen2424_4529.
(2) Phenylacetyl-CoA <=> 2-(1,2-Epoxy-1,2-dihydrophenyl)acetyl-CoA. Phenylacetyl-CoA + Oxygen + NADPH + H+ <=> 2-(1,2-Epoxy-1,2-dihydrophenyl)acetyl-CoA + H2O + NADP+ (R09838, EC 1.14.13.149). Catalysed by ring-1,2-phenylacetyl-CoA epoxidase subunit PaaA: Bcen2424_0330; ring-1,2-phenylacetyl-CoA epoxidase subunit PaaB: Bcen2424_0329; ring-1,2-phenylacetyl-CoA epoxidase subunit PaaC: Bcen2424_0328; ring-1,2-phenylacetyl-CoA epoxidase subunit PaaD: Bcen2424_0327; ring-1,2-phenylacetyl-CoA epoxidase subunit PaaE: Bcen2424_0326.
(3) 2-(1,2-Epoxy-1,2-dihydrophenyl)acetyl-CoA <=> 2-Oxepin-2(3H)-ylideneacetyl-CoA (R09837, EC 5.3.3.18). Catalysed by 2-(1,2-epoxy-1,2-dihydrophenyl)acetyl-CoA isomerase: Bcen2424_0541.
(4) 2-Oxepin-2(3H)-ylideneacetyl-CoA <=> 3-Oxo-5,6-dehydrosuberyl-CoA semialdehyde. Reaction R09836. No gene is listed for this step.
(5) 3-Oxo-5,6-dehydrosuberyl-CoA semialdehyde <=> 3-Oxo-5,6-dehydrosuberyl-CoA. Reaction R09820. No gene is listed for this step.
(6) 3-Oxo-5,6-dehydrosuberyl-CoA <=> 5-Carboxy-2-pentenoyl-CoA. 3-Oxo-5,6-dehydrosuberyl-CoA + CoA <=> 5-Carboxy-2-pentenoyl-CoA + Acetyl-CoA (R09839, EC 2.3.1.223). Catalysed by 2-(1,2-epoxy-1,2-dihydrophenyl)acetyl-CoA isomerase: Bcen2424_0541.
(7) 5-Carboxy-2-pentenoyl-CoA <=> (3S)-3-Hydroxyadipyl-CoA. 5-Carboxy-2-pentenoyl-CoA + H2O <=> (3S)-3-Hydroxyadipyl-CoA (R06942, EC 4.2.1.17). Catalysed by enoyl-CoA hydratase: Bcen2424_0176, Bcen2424_0544.
(8) (3S)-3-Hydroxyadipyl-CoA <=> 3-Oxoadipyl-CoA. (3S)-3-Hydroxyadipyl-CoA + NAD+ <=> 3-Oxoadipyl-CoA + NADH + H+ (R06941, EC 1.1.1.157). Catalysed by 3-hydroxybutyryl-CoA dehydrogenase: Bcen2424_3627, Bcen2424_4530, Bcen2424_6277.
(9) 3-Oxoadipyl-CoA <=> Succinyl-CoA. Succinyl-CoA + Acetyl-CoA <=> CoA + 3-Oxoadipyl-CoA (R00829, EC 2.3.1.16). Catalysed by acetyl-CoA acyltransferase: Bcen2424_2719.

[NAD biosynthesis, tryptophan => quinolinate => NAD (module M00912, partly present)]
(1) L-Tryptophan <=> L-Formylkynurenine. L-Tryptophan + Oxygen <=> L-Formylkynurenine (R00678, EC 1.13.11.11). Catalysed by tryptophan 2,3-dioxygenase: Bcen2424_2579.
(2) L-Formylkynurenine <=> L-Kynurenine. L-Formylkynurenine + H2O <=> Formate + L-Kynurenine (R01959, EC 3.5.1.9). Catalysed by arylformamidase: Bcen2424_1694; arylformamidase: Bcen2424_2577.
(3) L-Kynurenine <=> 3-Hydroxy-L-kynurenine. Reaction R01960. No gene is listed for this step.
(4) 3-Hydroxy-L-kynurenine <=> 3-Hydroxyanthranilate. 3-Hydroxy-L-kynurenine + H2O <=> 3-Hydroxyanthranilate + L-Alanine (R02668, EC 3.7.1.3). Catalysed by kynureninase: Bcen2424_2578.
(5) 3-Hydroxyanthranilate <=> 2-Amino-3-carboxymuconate semialdehyde. Reaction R02665. No gene is listed for this step.
(6) 2-Amino-3-carboxymuconate semialdehyde <=> Quinolinate. Quinolinate + H2O <=> 2-Amino-3-carboxymuconate semialdehyde (R04293). Non-enzymatic.
(7) Quinolinate <=> Nicotinate D-ribonucleotide. Reaction R03348 (Bcen2424_2505), as in step 3 of module M00115.
(8) Nicotinate D-ribonucleotide <=> Deamino-NAD+. Reaction R03005 (Bcen2424_2297, Bcen2424_4887), as in step 4 of module M00115.
